Cysteine and methionine metabolism in Corynebacterium testudinoris
Subsystem of KBase model GCF_001021045.1, a genome-scale metabolic model of Corynebacterium testudinoris. It holds 13 reactions and 9 genes.
The model file names no subsystems; reactions are grouped by the subsystem or pathway that their identifiers have in BiGG, VMH, KEGG or MetaCyc, so a group may be only a fragment of its pathway.

1. acetyl-CoA:L-serine O-acetyltransferase, EC 2.3.1.30
   Acetyl-CoA + L-Serine → CoA + O-Acetyl-L-serine  (cytosol)
   Genes: CTEST_RS10935

2. O3-acetyl-L-serine:hydrogen-sulfide 2-amino-2-carboxyethyltransferase, EC 2.5.1.47, 2.5.1.65
   H2S + O-Acetyl-L-serine → Acetate + L-Cysteine  (cytosol)
   Genes: CTEST_RS10930

3. O-Acetyl-L-homoserine succinate-lyase (adding cysteine), EC 2.5.1.48
   L-Cysteine + O-Acetyl-L-homoserine ⇌ Acetate + H+ + Cystathionine  (cytosol)
   Genes: CTEST_RS10285

4. O4-succinyl-L-homoserine:hydrogen sulfide S-(3-amino-3-carboxypropyl)transferase, EC 2.5.1.-, 2.5.1.48
   H2S + O-Succinyl-L-homoserine → Succinate + Homocysteine  (cytosol)
   Genes: CTEST_RS02620

5. 5-Methyltetrahydropteroyltri-L-glutamate:L-homocysteine S-methyltransferase, EC 2.1.1.14
   Homocysteine + 5-Methyltetrahydropteroyltri-L-glutamate ⇌ L-Methionine + Tetrahydropteroyltri-L-glutamate  (cytosol)
   Genes: CTEST_RS00155

6. ATP:L-methionine S-adenosyltransferase, EC 2.5.1.6
   H2O + ATP + L-Methionine → Phosphate + PPi + S-Adenosyl-L-methionine + H+  (cytosol)
   Genes: CTEST_RS07110

7. L-methionine:oxidized-thioredoxin S-oxidoreductase, EC 1.8.4.13, 1.8.4.14
   H2O + L-Methionine + trdox ⇌ L-Methionine S-oxide + trdrd  (cytosol)
   Genes: CTEST_RS12425

8. O-acetyl-L-homoserine acetate-lyase (L-homocysteine forming)
   H2S2O3 + O-Acetyl-L-homoserine + trdrd → Acetate + H+ + Sulfite + Homocysteine + trdox  (cytosol)
   Genes: CTEST_RS02620

9. 5-Methyltetrahydrofolate:L-homocysteine S-methyltransferase, EC 2.1.1.13
   Homocysteine + 5-Methyltetrahydrofolate → L-Methionine + Tetrahydrofolate  (cytosol)

10. 2-keto-4-methylthiobutyrate transamination, EC 2.6.1.5, 2.6.1.57
   L-Glutamate + 4-methylthio 2-oxobutyrate ⇌ 2-Oxoglutarate + L-Methionine  (cytosol)
   Genes: CTEST_RS03425

11. O-Succinyl-L-homoserine succinate-lyase (deaminating; 2-oxobutanoate-forming), EC 2.5.1.48, 4.3.1.-
   H2O + O-Succinyl-L-homoserine → NH3 + Succinate + H+ + 2-Oxobutyrate  (cytosol)
   Genes: CTEST_RS10285

12. Acetyl-CoA:L-homoserine O-acetyltransferase, EC 2.3.1.31
   Acetyl-CoA + L-Homoserine → CoA + O-Acetyl-L-homoserine  (cytosol)
   Genes: CTEST_RS02615

13. O-acetyl-L-homoserine:hydrogen sulfide S-(3-amino-3-carboxypropyl)transferase, EC 2.5.1.49, 4.2.99.10
   H2S + O-Acetyl-L-homoserine → Acetate + Homocysteine  (cytosol)
   Genes: CTEST_RS02620

Genes: CTEST_RS10935, CTEST_RS10930, CTEST_RS02620, CTEST_RS00155, CTEST_RS07110, CTEST_RS10285, CTEST_RS12425, CTEST_RS02615, CTEST_RS03425